One subsystem of 446.995 (emmamglass/PATHGENN), a genome-scale metabolic model of Legionella pneumophila: 8 reactions and 6 genes.
The model file names no subsystems; reactions are grouped by the subsystem or pathway that their identifiers have in BiGG, VMH, KEGG or MetaCyc, so a group may be only a fragment of its pathway.
The model names genes by KEGG entries, such as deo:CAY53_10930. These are probably homologs, not this organism's own genes.

- UDPglucuronate <-> UDPgalacturonate in the cytosol. UDP glucuronic epimerase (EC 5.1.3.6), encoded by deo:CAY53_10930.
- beta-D-Glucose 1-phosphate <-> beta-D-Glucose 6-phosphate in the cytosol. beta-D-Glucose 1-phosphate 1,6-phosphomutase (EC 5.4.2.6), encoded by lpo:LPO_1088.
- Amylose + Glucose-1-phosphate <-> Phosphate + Starch in the cytosol. 1,4-alpha-D-Glucan:orthophosphate alpha-D-glucosyltransferase (EC 2.4.1.1), encoded by vfl:AL536_14140.
- TRHL + H2O <-> 2 D-Glucose in the cytosol. Alpha,Alpha-Trehalase (Vacuolar) (EC 3.2.1.28), encoded by lpo:LPO_1939.
- D-Glucoside + H2O <-> ROH + D-Glucose in the cytosol. D-Glucoside glucohydrolase (EC 3.2.1.21), encoded by lxy:O159_27230.
- Maltose + H2O <-> 2 ALPHA-D-GLUCOSE in the cytosol. maltose glucohydrolase (EC 3.2.1.20), encoded by lan:Lacal_0669.
- H2O + Sucrose <-> FRUCTOSE + ALPHA-D-GLUCOSE in the cytosol. R06088 (EC 3.2.1.20, 3.2.1.26, 3.2.1.48), encoded by lan:Lacal_0669.
- CELB + H2O <-> 2 beta-D-Glucose in the cytosol. Cellobiose Glucohydrolase (EC 3.2.1.21), encoded by lxy:O159_27230.

Subsystem: Starch and sucrose metabolism